A KEGG organism pathway
Organism: Ehrlichia chaffeensis Saint Vincent (Prokaryotes > Bacteria > Alphaproteobacteria > Ehrlichia)
The steps and any description are KEGG's general ones. This genome's genes are matched to them by orthology.

Reaction sequence 1:
(1) Pyruvate + Thiamin diphosphate => 2-(alpha-Hydroxyethyl)thiamine diphosphate. Pyruvate + Thiamin diphosphate <=> 2-(alpha-Hydroxyethyl)thiamine diphosphate + CO2 (R00014, EC 1.2.4.1). Catalysed by pyruvate dehydrogenase E1 component subunit alpha: pdhA (ECHSTV_0863); pyruvate dehydrogenase E1 component subunit beta: ECHSTV_0929.
(2) 2-(alpha-Hydroxyethyl)thiamine diphosphate + Enzyme N6-(lipoyl)lysine <=> [Dihydrolipoyllysine-residue acetyltransferase] S-acetyldihydrolipoyllysine + Thiamin diphosphate (R03270, EC 1.2.4.1). Catalysed by pyruvate dehydrogenase E1 component subunit alpha: pdhA; pyruvate dehydrogenase E1 component subunit beta: ECHSTV_0929.
(3) [Dihydrolipoyllysine-residue acetyltransferase] S-acetyldihydrolipoyllysine <=> Acetyl-CoA + Enzyme N6-(dihydrolipoyl)lysine. Acetyl-CoA + Enzyme N6-(dihydrolipoyl)lysine <=> CoA + [Dihydrolipoyllysine-residue acetyltransferase] S-acetyldihydrolipoyllysine (R02569, EC 2.3.1.12). Catalysed by pyruvate dehydrogenase E2 component (dihydrolipoyllysine-residue acetyltransferase): ECHSTV_0969.
  Alternative to steps 1-3: Pyruvate => Acetyl-CoA. Pyruvate + CoA + NAD+ <=> Acetyl-CoA + CO2 + NADH + H+ (R00209, EC 1.2.1.104). Catalysed by pyruvate dehydrogenase E1 component subunit alpha: pdhA; pyruvate dehydrogenase E1 component subunit beta: ECHSTV_0929; dihydrolipoyl dehydrogenase: ECHSTV_0167, ECHSTV_0603; pyruvate dehydrogenase E2 component (dihydrolipoyllysine-residue acetyltransferase): ECHSTV_0969.
(4) Enzyme N6-(dihydrolipoyl)lysine <=> Enzyme N6-(lipoyl)lysine. Enzyme N6-(dihydrolipoyl)lysine + NAD+ <=> Enzyme N6-(lipoyl)lysine + NADH + H+ (R07618, EC 1.8.1.4). Catalysed by dihydrolipoyl dehydrogenase: ECHSTV_0167, ECHSTV_0603.

Reaction sequence 2:
(1) (S)-Malate <=> Pyruvate + CO2. (S)-Malate + NADP+ <=> Pyruvate + CO2 + NADPH + H+ (R00216, EC 1.1.1.40). Catalysed by malate dehydrogenase (oxaloacetate-decarboxylating)(NADP+): tme (ECHSTV_0904).
(2) Pyruvate <=> Phosphoenolpyruvate. ATP + Pyruvate + Orthophosphate <=> AMP + Phosphoenolpyruvate + Diphosphate (R00206, EC 2.7.9.1). Catalysed by pyruvate, orthophosphate dikinase: ppdK (ECHSTV_0767).

Further reactions:
  Oxaloacetate <=> (S)-Malate. (S)-Malate + NAD+ <=> Oxaloacetate + NADH + H+ (R00342, EC 1.1.1.37). Catalysed by malate dehydrogenase: mdh (ECHSTV_0481).
  (S)-Malate <=> Fumarate. (S)-Malate <=> Fumarate + H2O (R01082, EC 4.2.1.2). Catalysed by fumarate hydratase, class II: fumC (ECHSTV_0726).

Compounds on the reference map, across all species:
Pyruvate; Acetyl-CoA; Acetate; Oxaloacetate; Succinate; Formate; Thiamin diphosphate; Phosphoenolpyruvate; Malonyl-CoA; Acetaldehyde; Fumarate; (S)-Malate; (S)-Lactate; Acetyl phosphate; (R)-Lactate; Acetoacetyl-CoA; (S)-Lactaldehyde; Ethanol; Methylglyoxal; (R)-Lactaldehyde; (R)-2-Hydroxybutane-1,2,4-tricarboxylate; (R)-2-Ethylmalate; alpha-Isopropylmalate; Acetylenedicarboxylate; (R)-S-Lactoylglutathione; 2-Hydroxyethylenedicarboxylate; 2-(alpha-Hydroxyethyl)thiamine diphosphate; Acetyl adenylate; 2-Propylmalate; Enzyme N6-(lipoyl)lysine; Enzyme N6-(dihydrolipoyl)lysine; [Dihydrolipoyllysine-residue acetyltransferase] S-acetyldihydrolipoyllysine

The pathway described above: Pyruvate metabolism - Ehrlichia chaffeensis Saint Vincent
KEGG pathway echv00620
Class: Metabolism > Carbohydrate metabolism

Modules complete in this genome:
  Pyruvate oxidation, pyruvate => acetyl-CoA (M00307)
  CAM (Crassulacean acid metabolism), light (M00169)

Related pathways:
  Glycolysis / Gluconeogenesis; Citrate cycle (TCA cycle); Fatty acid biosynthesis; Alanine, aspartate and glutamate metabolism; Glycine, serine and threonine metabolism; Lysine biosynthesis; Glyoxylate and dicarboxylate metabolism; Propanoate metabolism; Butanoate metabolism; Nicotinate and nicotinamide metabolism
